Glycine, serine and threonine metabolism in Lactiplantibacillus plantarum WCFS1
Subsystem of LPL_RA12 (Devlin-Moyer/macaw), a genome-scale metabolic model of Lactiplantibacillus plantarum WCFS1. It holds 13 reactions and 17 genes.

reaction | equation | compartment | EC | gene rule | PMID
D-serine ammonia-lyase | D-Serine <=> Ammonia + Pyruvate | system | 4.3.1.18 | lp_2776 | -
L-serine ammonia-lyase | L-Serine <=> Ammonia + Pyruvate | system | 4.3.1.17, 4.3.1.19 | lp_0505 or lp_0506 | -
ATP:L-aspartate 4-phosphotransferase | ATP + L-Aspartate <=> ADP + 4-Phospho-L-aspartate | system | 2.7.2.4 | lp_0979 or lp_2308 | -
L-Aspartate-4-semialdehyde:NADP+ oxidoreductase (phosphorylating) | NADP+ + Orthophosphate + L-Aspartate 4-semialdehyde <=> NADPH + H+ + 4-Phospho-L-aspartate | system | 1.2.1.11 | lp_1346 or lp_2570 | -
5,10-Methylenetetrahydrofolate:glycine hydroxymethyltransferase | H2O + Glycine + 5,10-Methylenetetrahydrofolate <=> L-Serine + Tetrahydrofolate | system | 2.1.2.1 | lp_2375 | -
L-serine hydro-lyase [adding 1-C-(indol-3-yl)glycerol 3-phosphate; L-tryptophan and glyceraldehyde-3-phosphate-forming] | L-Serine + Indoleglycerol phosphate <=> H2O + L-Tryptophan + D-Glyceraldehyde 3-phosphate | system | 4.2.1.20 | lp_1658 or lp_1657 | -
3-Phospho-D-glycerate:NAD+ 2-oxidoreductase | NAD+ + 3-Phospho-D-glycerate <=> NADH + H+ + 3-Phosphonooxypyruvate | system | 1.1.1.95 | lp_0203 | -
3-Phosphoserine:2-oxoglutarate aminotransferase | 2-Oxoglutarate + O-Phospho-L-serine <=> L-Glutamate + 3-Phosphonooxypyruvate | system | 2.6.1.52 | lp_0204 | -
ATP:L-homoserine O-phosphotransferase | ATP + L-Homoserine <=> ADP + O-Phospho-L-homoserine | system | 2.7.1.39 | lp_0572 | -
O-phospho-L-homoserine phosphate-lyase (adding water;L-threonine-forming) | H2O + O-Phospho-L-homoserine <=> Orthophosphate + L-Threonine | system | 4.2.3.1 | lp_2758 | -
L-Homoserine:NAD+ oxidoreductase | NAD+ + L-Homoserine <=> NADH + H+ + L-Aspartate 4-semialdehyde | system | 1.1.1.3 | lp_0571 or lp_2535 | -
L-homoserine:NADP+ oxidoreductase | NADP+ + L-Homoserine <=> NADPH + H+ + L-Aspartate 4-semialdehyde | system | 1.1.1.3 | lp_0571 or lp_2535 | -
dihydrolipoylprotein:NAD+ oxidoreductase | NAD+ + Dihydrolipoylprotein => NADH + H+ + Lipoylprotein | system | 1.8.1.4 | lp_2151 | -